lane122s000603_bin.1.o (franciscozorrilla/soil_auxo): Lipids
Organism: an organism or community that the file does not name
10 reactions and 4 genes.
The model file names no subsystems; reactions are grouped by the subsystem or pathway that their identifiers have in BiGG, VMH, KEGG or MetaCyc, so a group may be only a fragment of its pathway.

reaction | equation | compartment | EC | gene rule | PMID
Acetyl CoA C acyltransferase  decanoyl CoA | Acetyl-CoA + Decanoyl CoA <=> 3-Oxododecanoyl-CoA + CoA | cytosol | 2.3.1.16 | - | -
Acetyl CoA C acyltransferase  dodecanoyl CoA | Acetyl-CoA + Dodecanoyl CoA n C120CoA <=> 3-Oxotetradecanoyl-CoA + CoA | cytosol | - | - | -
Acyl CoA dehydrogenase  2 methylbutnoyl CoA | 2 2-Methylbutanoyl-CoA + O2 => 2 Trans-2-Methylbut-2-enoyl-CoA + 2 H2O | cytosol | 1.3.99.2 | k141_135908_flag_1_multi_5_0000_len_4309_3 | -
Acyl CoA dehydrogenase  decanoyl CoA | Decanoyl CoA + NAD+ <=> Trans-Dec-2-enoyl-CoA + H+ + NADH | cytosol | 1.3.99.3 | k141_365676_flag_1_multi_2_0000_len_5369_3 | -
Acyl CoA dehydrogenase  dodecanoyl CoA | Dodecanoyl CoA n C120CoA + NAD+ <=> H+ + NADH + Trans Dodec 2 enoyl CoA | cytosol | - | k141_365676_flag_1_multi_2_0000_len_5369_3 | -
3 hydroxyacyl CoA dehydratase  3 hydroxydodecanoyl CoA | (S)-3-Hydroxydodecanoyl-CoA <=> H2O + Trans Dodec 2 enoyl CoA | cytosol | 4.2.1.17, 4.2.1.74 | k141_182110_flag_1_multi_2_0000_len_8247_5 | -
Acyl-CoA dehydrogenase (hexadecanoyl-CoA) | NAD+ + Palmitoyl-CoA (n-C16:0CoA) <=> H+ + Trans-Hexadec-2-enoyl-CoA + NADH | cytosol | - | k141_365676_flag_1_multi_2_0000_len_5369_3 | -
Enoyl CoA hydratase  bacterial | 2-Methylprop-2-enoyl-CoA + H2O + H+ <=> S 3 Hydroxyisobutyryl CoA C25H38N7O18P3S | cytosol | 4.2.1.17 | k141_182110_flag_1_multi_2_0000_len_8247_5 | -
3 hydroxyacyl CoA dehydrogenase | 3-Hydroxy-2-methylpropanoate + NAD+ => H+ + S Methylmalonate semialdehyde + NADH | cytosol | - | - | -
B-ketoacyl synthetase (n-C14:0) | Acetyl-CoA + 17 H+ + 6 Malonyl CoA + 12 NADPH => 6 CO2 + 7 CoA + 5 H2O + 12 NADP+ + Tetradecanoate (n-C14:0) | cytosol | 2.3.1.41 | k141_193307_flag_1_multi_3_3374_len_10534_5 | -